One subsystem of 1338035.3 (emmamglass/PATHGENN), a genome-scale metabolic model of Campylobacter jejuni 32488: 8 reactions and 7 genes.
The model file names no subsystems; reactions are grouped by the subsystem or pathway that their identifiers have in BiGG, VMH, KEGG or MetaCyc, so a group may be only a fragment of its pathway.
Identifiers like mro:MROS_2219 are KEGG genes, often of other species, which seem to stand in for this genome's matching genes.

1. 2-Hydroxybutane-1,2,3-tricarboxylate hydro-lyase, EC 4.2.1.79
   2-Methylcitrate ⇌ cis-2-Methylaconitate + H2O  (cytosol)
   Genes: mro:MROS_2219

2. 2-Methylisocitrate Dehydratase, EC 4.2.1.99
   H2O + cis-2-Methylaconitate ⇌ Methylisocitrate  (cytosol)
   Genes: cjy:QZ67_00903

3. ATP:propanoate phosphotransferase, EC 2.7.2.1, 2.7.2.15
   Propionate + ATP ⇌ ADP + Propionyl phosphate  (cytosol)
   Genes: cjz:M635_07775

4. PTAALT-RXN, EC 2.3.1.-, 2.3.1.222, 2.3.1.8
   Propionyl-CoA + Phosphate ⇌ Propionyl phosphate + CoA  (cytosol)
   Genes: cji:CJSA_0652

5. 1-Aminocyclopropane-1-Carboxylate Deaminase, EC 3.5.99.7, 4.1.99.4-
   1-Aminocyclopropane-1-carboxylate + H2O ⇌ NH3 + 2-Oxobutyrate  (cytosol)
   Genes: cjz:M635_07365

6. 2-Hydroxybutyrate:NAD+ oxidoreductase, EC 1.1.1.27
   2-Hydroxybutyrate + NAD ⇌ NADH + H+ + 2-Oxobutyrate  (cytosol)
   Genes: cjz:M635_01525

7. ATP:propanoate adenyltransferase, EC 6.2.1.1, 6.2.1.17
   ATP + Propionate → Propionyladenylate + PPi  (cytosol)
   Genes: cje:Cj1537c

8. Propionyladenylate:Coa Propionyltransferase, EC 6.2.1.1, 6.2.1.17
   CoA + Propionyladenylate ⇌ AMP + H+ + Propionyl-CoA  (cytosol)
   Genes: cje:Cj1537c

Subsystem: Propanoate metabolism